A KEGG organism pathway
Organism: Paenibacillus sp. S02 (Prokaryotes > Bacteria > Bacilli > Paenibacillus)
Genes are placed on KEGG's reference pathway by orthology. The organism may not use every step.
Only part of this genome's gene assignments is listed here.

Genes
  dfrA (KAI36_02883): dihydrofolate reductase [K00287; EC 1.5.1.3]
  mmuM (KAI36_05252): homocysteine S-methyltransferase [K00547; EC 2.1.1.10]
  metH (KAI36_02918): 5-methyltetrahydrofolate--homocysteine methyltransferase [K00548; EC 2.1.1.13]
  glyA (KAI36_04932): glycine hydroxymethyltransferase [K00600; EC 2.1.2.1]

This pathway is Folate transport and metabolism - Paenibacillus sp. S02.
KEGG pathway pasz04981
Class: Organismal Systems > Digestive system
